universal_model_io (krotlkpt/D_glgC_FBA): Cellulose Metabolism
Organism: an organism or community that the file does not name
4 reactions.
The model file names no subsystems; reactions are grouped by the subsystem or pathway that their identifiers have in BiGG, VMH, KEGG or MetaCyc, so a group may be only a fragment of its pathway.

- Cellulose (n=4 repeating units) + H2O -> 2 Cellobiose in the cytosol. Celluase, no gene assigned.
- Cellobiose + Phosphate -> D-Glucose 1-phosphate + D-Glucose in the cytosol. Cellobiose phosphorylase (EC 2.4.1.20), no gene assigned.
- Celluose (n=500 repeating units, beta-1,4 glc) + 124 H2O -> 125 Cellulose (n=4 repeating units) in the extracellular space. Endoglucanase (beta-1,4 glc) (extracellular), no gene assigned.
- Cellulose (n=6 repeating units) + 2 H2O -> 3 Cellobiose in the cytosol. Celluase, no gene assigned.